A KEGG organism pathway
Organism: Saccharolobus islandicus L.D.8.5 (Prokaryotes > Archaea > Thermoproteota > Saccharolobus)
The steps and any description are KEGG's general ones. This genome's genes are matched to them by orthology.
Only part of this genome's gene assignments is listed here.

[Reaction sequence 1]
(1) Glycine + Lipoylprotein <=> [Protein]-S8-aminomethyldihydrolipoyllysine + CO2 (R03425, EC 1.4.4.2). Catalysed by glycine cleavage system P protein (glycine dehydrogenase) subunit 1: LD85_1415; glycine cleavage system P protein (glycine dehydrogenase) subunit 2: LD85_1416.
(2) [Protein]-S8-aminomethyldihydrolipoyllysine + Tetrahydrofolate <=> Dihydrolipoylprotein + 5,10-Methylenetetrahydrofolate + Ammonia (R04125, EC 2.1.2.10). Catalysed by glycine cleavage system T protein (aminomethyltransferase): LD85_1414.
(3) Dihydrolipoylprotein <=> Lipoylprotein. Dihydrolipoylprotein + NAD+ <=> Lipoylprotein + NADH + H+ (R03815, EC 1.8.1.4). Catalysed by dihydrolipoyl dehydrogenase: LD85_1012, LD85_1222, LD85_3071.
(4) From the substrate of step 2: Glycine + Tetrahydrofolate => Ammonia + 5,10-Methylenetetrahydrofolate. Glycine + Tetrahydrofolate + NAD+ <=> 5,10-Methylenetetrahydrofolate + Ammonia + CO2 + NADH + H+ (R01221, EC 1.4.1.27). Catalysed by glycine cleavage system P protein (glycine dehydrogenase) subunit 1: LD85_1415; glycine cleavage system P protein (glycine dehydrogenase) subunit 2: LD85_1416; dihydrolipoyl dehydrogenase: LD85_1012, LD85_1222, LD85_3071; glycine cleavage system T protein (aminomethyltransferase): LD85_1414; glycine cleavage system H protein: LD85_1239, LD85_1275, LD85_1413.

[Reaction sequence 2 (genes listed for only part of it)]
(1) Octanoyl-[acp] => [Lipoyl-carrier protein E2]-N6-octanoyl-L-lysine. Reaction R12427.
(2) [Lipoyl-carrier protein E2]-N6-octanoyl-L-lysine => Enzyme N6-(dihydrolipoyl)lysine. [Lipoyl-carrier protein E2]-N6-octanoyl-L-lysine + [Fe-S] cluster scaffold protein carrying a [4Fe-4S]2+ cluster + 2 S-Adenosyl-L-methionine + 2 Reduced [2Fe-2S] ferredoxin + 8 H+ <=> Enzyme N6-(dihydrolipoyl)lysine + [Fe-S] cluster scaffold protein + 2 Hydrogen sulfide + 4 Fe2+ + 2 L-Methionine + 2 5'-Deoxyadenosine + 2 Oxidized [2Fe-2S] ferredoxin (R12423, EC 2.8.1.8). Catalysed by lipoyl synthase: LD85_2483.
(3) From the substrate of step 1: Octanoyl-[acp] => [Glycine cleavage system H]-N6-octanoyl-L-lysine. Reaction R12428.
(4) [Glycine cleavage system H]-N6-octanoyl-L-lysine => Dihydrolipoylprotein. [Glycine cleavage system H]-N6-octanoyl-L-lysine + [Fe-S] cluster scaffold protein carrying a [4Fe-4S]2+ cluster + 2 S-Adenosyl-L-methionine + 2 Reduced [2Fe-2S] ferredoxin + 8 H+ <=> Dihydrolipoylprotein + [Fe-S] cluster scaffold protein + 2 Hydrogen sulfide + 4 Fe2+ + 2 L-Methionine + 2 5'-Deoxyadenosine + 2 Oxidized [2Fe-2S] ferredoxin (R12424, EC 2.8.1.8). Catalysed by lipoyl synthase: LD85_2483.

[Further reactions]
  [Dihydrolipoyllysine-residue acetyltransferase] S-acetyldihydrolipoyllysine => Acetyl-CoA + Enzyme N6-(dihydrolipoyl)lysine. Acetyl-CoA + Enzyme N6-(dihydrolipoyl)lysine <=> CoA + [Dihydrolipoyllysine-residue acetyltransferase] S-acetyldihydrolipoyllysine (R02569, EC 2.3.1.12). Catalysed by pyruvate dehydrogenase E2 component (dihydrolipoyllysine-residue acetyltransferase): LD85_1007.
  Enzyme N6-(dihydrolipoyl)lysine <=> Enzyme N6-(lipoyl)lysine. Enzyme N6-(dihydrolipoyl)lysine + NAD+ <=> Enzyme N6-(lipoyl)lysine + NADH + H+ (R07618, EC 1.8.1.4). Catalysed by dihydrolipoyl dehydrogenase: LD85_1012, LD85_1222, LD85_3071.
  [Glycine cleavage system H]-N6-octanoyl-L-lysine <=> Dihydrolipoylprotein (R12691). Catalysed by lipoyl synthase: LD85_1230; lipoyl synthase: LD85_1229.
  (R)-Lipoate => Lipoyl-AMP. ATP + (R)-Lipoate <=> Diphosphate + Lipoyl-AMP (R07770, EC 6.3.1.20). Catalysed by lipoate---protein ligase: LD85_1231, LD85_2482.
  Octanoic acid => [Lipoyl-carrier protein E2]-N6-octanoyl-L-lysine. ATP + Octanoic acid + Lipoyl-carrier protein E2 <=> [Lipoyl-carrier protein E2]-N6-octanoyl-L-lysine + AMP + Diphosphate (R12429, EC 6.3.1.20). Catalysed by lipoate---protein ligase: LD85_1231, LD85_2482.
  (R)-Lipoate => Lipoylprotein. ATP + (R)-Lipoate + Glycine cleavage system H <=> Lipoylprotein + AMP + Diphosphate (R12433, EC 6.3.1.20). Catalysed by lipoate---protein ligase: LD85_1231, LD85_2482.
  Dihydrolipoate => Dihydrolipoyl-AMP. ATP + Dihydrolipoate <=> Dihydrolipoyl-AMP + Diphosphate (R12434). Catalysed by lipoate---protein ligase: LD85_1231, LD85_2482.
  (R)-Lipoate => Enzyme N6-(lipoyl)lysine. ATP + (R)-Lipoate + Lipoyl-carrier protein E2 <=> Enzyme N6-(lipoyl)lysine + AMP + Diphosphate (R12449, EC 6.3.1.20). Catalysed by lipoate---protein ligase: LD85_1231, LD85_2482.

The pathway described above: Lipoic acid metabolism - Saccharolobus islandicus L.D.8.5
KEGG pathway sii00785
Class: Metabolism > Metabolism of cofactors and vitamins

[Modules complete in this genome]
  Glycine cleavage system (M00621)
  Pyruvate oxidation, pyruvate => acetyl-CoA (M00307)
